Vitamin b6 metabolism in Saccharomyces cerevisiae S288C
Subsystem of The Consensus Genome-Scale Metabolic Model of Yeast (hongzhonglu/digital_cell_course), a genome-scale metabolic model of Saccharomyces cerevisiae S288C. It holds 7 reactions and 3 genes.

1. 4-hydroxy-L-threonine synthase, EC 4.2.3.1
   4-(phosphonooxy)-L-threonine + H2O → 4-hydroxy-L-threonine + phosphate  (cytoplasm)
   Genes: THR4 [YCR053W]
   Evidence: PMID 8082795

2. pyridoxamine 5'-phosphate oxidase, EC 1.4.3.5
   H2O + oxygen + pyridoxamine 5'-phosphate → ammonium + hydrogen peroxide + pyridoxal 5'-phosphate  (cytoplasm)
   Genes: PDX3 [YBR035C]

3. pyridoxine 5'-phosphate oxidase, EC 1.4.3.5
   oxygen + pyridoxine 5'-phosphate → hydrogen peroxide + pyridoxal 5'-phosphate  (cytoplasm)
   Genes: PDX3 [YBR035C]
   Note: rxnDirection curated (PR #227)

4. pyridoxine oxidase, EC 1.4.3.5
   oxygen + pyridoxine → hydrogen peroxide + pyridoxal  (cytoplasm)
   Genes: PDX3 [YBR035C]

5. pyridoxal oxidase, EC 1.4.3.5
   ammonium + 2 H2O + 0.5 oxygen + pyridoxal → 2 hydrogen peroxide + pyridoxamine  (cytoplasm)
   Genes: PDX3 [YBR035C]

6. Pyridoxine:NADP+ 4-oxidoreductase, EC 1.1.1.65
   NADP(+) + pyridoxine ⇌ H+ + NADPH + pyridoxal  (cytoplasm)
   Genes: YPR127W
   Note: added after new annotation (PR #142)

7. pyridoxamine phosphatase
   H2O + pyridoxamine 5'-phosphate → phosphate + pyridoxamine  (cytoplasm)

Genes: THR4, PDX3, YPR127W